# Cardiolipin Biosynthesis CL(a-13:0/i-12:0/i-24:0/i-15:0)[rac] (SMP0430947)

Organism: Mus musculus
Category: Metabolite Pathway / Metabolic

## Description
Cardiolipin (CL) is an important component of the inner mitochondrial membrane where it constitutes about 20% of the total lipid composition. It is essential for the optimal function of numerous enzymes that are involved in mitochondrial energy metabolism (Wikipedia). Cardiolipin biosynthesis occurs mainly in the mitochondria, but there also exists an alternative synthesis route for CDP-diacylglycerol that takes place in the endoplasmic reticulum. This second route may supplement this pathway. All membrane-localized enzymes are coloured dark green in the image. First, dihydroxyacetone phosphate (or glycerone phosphate) from glycolysis is used by the cytosolic enzyme glycerol-3-phosphate dehydrogenase [NAD(+)] to synthesize sn-glycerol 3-phosphate. Second, the mitochondrial outer membrane enzyme glycerol-3-phosphate acyltransferase esterifies an acyl-group to the sn-1 position of sn-glycerol 3-phosphate to form 1-acyl-sn-glycerol 3-phosphate (lysophosphatidic acid or LPA). Third, the enzyme 1-acyl-sn-glycerol-3-phosphate acyltransferase converts LPA into phosphatidic acid (PA or 1,2-diacyl-sn-glycerol 3-phosphate) by esterifying an acyl-group to the sn-2 position of the glycerol backbone. PA is then transferred to the inner mitochondrial membrane to continue cardiolipin synthesis. Fourth, magnesium-dependent phosphatidate cytidylyltransferase catalyzes the conversion of PA into CDP-diacylglycerol. Fifth, CDP-diacylglycerol--glycerol-3-phosphate 3-phosphatidyltransferase synthesizes phosphatidylglycerophosphate (PGP). Sixth, phosphatidylglycerophosphatase and protein-tyrosine phosphatase dephosphorylates PGP to form phosphatidylglycerol (PG). Last, cardiolipin synthase catalyzes the synthesis of cardiolipin by transferring a phosphatidyl group from a second CDP-diacylglycerol to PG. It requires a divalent metal cation cofactor.

## Reactions among these elements
1. Dihydroxyacetone phosphate + NADH => Glycerol 3-phosphate + NAD; enzyme: Glycerol-3-phosphate dehydrogenase [NAD(+)], cytoplasmic (Gpd1)
2. Anteisotridecanoyl-CoA + Glycerol 3-phosphate => Coenzyme A + LysoPA(a-13:0/0:0); enzyme: Glycerol-3-phosphate acyltransferase
3. LysoPA(a-13:0/0:0) + Isododecanoyl-CoA => PA(a-13:0/i-12:0) + Coenzyme A; enzyme: 1-Acyl-sn-glycerol-3-phosphate acyltransferase epsilon
4. Cytidine triphosphate + PA(a-13:0/i-12:0) => Pyrophosphate + CDP-DG(a-13:0/i-12:0); enzyme: Phosphatidate cytidylyltransferase 2
5. CDP-DG(a-13:0/i-12:0) + Glycerol 3-phosphate => PGP(a-13:0/i-12:0) + Cytidine monophosphate; enzyme: CDP-diacylglycerol--glycerol-3-phosphate 3-phosphatidyltransferase, mitochondrial

## Proteins
Glycerol-3-phosphate dehydrogenase [NAD(+)], cytoplasmic (Gpd1, P13707); Glycerol-3-phosphate dehydrogenase [NAD(+)], cytoplasmic (Gpd1, Q5DTS5); 1-Acyl-sn-glycerol-3-phosphate acyltransferase epsilon (Agpat5, Q9D1E8); 1-acyl-sn-glycerol-3-phosphate acyltransferase epsilon (Agpat5, Q8CGN6); Phosphatidate cytidylyltransferase 2 (Cds2, Q99L43); Phosphatidate cytidylyltransferase 2 (Cds2, Q6NSU1); CDP-diacylglycerol--glycerol-3-phosphate 3-phosphatidyltransferase, mitochondrial (Pgs1, Q8BHF7); CDP-diacylglycerol--glycerol-3-phosphate 3-phosphatidyltransferase, mitochondrial (Pgs1, Q8R4R7); Phosphatidylglycerophosphatase and protein-tyrosine phosphatase 1 (Ptpmt1, Q66GT5); Phosphatidylglycerophosphatase and protein-tyrosine phosphatase 1 (Ptpmt1, Q9D622); Glycerol-3-phosphate acyltransferase; Cardiolipin synthase

## Genes in the diagram
Gpam, Crls1

## Metabolites
Anteisotridecanoyl-CoA; CDP-DG(a-13:0/i-12:0); CDP-DG(i-24:0/i-15:0); Coenzyme A; Cytidine monophosphate; Cytidine triphosphate; Dihydroxyacetone phosphate; Glycerol 3-phosphate; Hydrogen Ion; Isododecanoyl-CoA; LysoPA(a-13:0/0:0); NAD; NADH; PA(a-13:0/i-12:0); PG(16:0/16:0); PGP(a-13:0/i-12:0); Phosphate; Pyrophosphate; Water

## References
PMID 3027100, PMID 3755721, PMID 3015943, PMID 1721057, PMID 16682971, PMID 16141072